Glycine, serine and threonine metabolism in Loigolactobacillus coryniformis subsp. torquens DSM 20004 = KCTC 3535
Subsystem of Lactobacillus coryniformis subsp. torquens DSM 20004 = KCTC 3535 (Tjmoutinho/Lactobacillus), a genome-scale metabolic model of Loigolactobacillus coryniformis subsp. torquens DSM 20004 = KCTC 3535. It holds 21 reactions and 30 genes.
The model file names no subsystems; reactions are grouped by the subsystem or pathway that their identifiers have in BiGG, VMH, KEGG or MetaCyc, so a group may be only a fragment of its pathway.

reaction | equation | compartment | EC | gene rule | PMID
ATP:L-aspartate 4-phosphotransferase | ATP + L-Aspartate ⇌ ADP + 4-Phospho-L-aspartate | cytosol | 2.7.2.4 | 1423822_._7_._peg_._221 or 1423822_._7_._peg_._2035 | -
L-Aspartate-4-semialdehyde:NADP+ oxidoreductase (phosphorylating) | NADPH + H+ + 4-Phospho-L-aspartate → NADP + Phosphate + L-Aspartate4-semialdehyde | cytosol | 1.2.1.11 | 1423822_._7_._peg_._1169 or 1423822_._7_._peg_._1169 | -
L-Homoserine:NAD+ oxidoreductase | NAD + L-Homoserine ⇌ NADH + H+ + L-Aspartate4-semialdehyde | cytosol | 1.1.1.3 | 1423822_._7_._peg_._2546 or 1423822_._7_._peg_._2546 | -
L-Homoserine:NADP+ oxidoreductase | NADP + L-Homoserine ⇌ NADPH + H+ + L-Aspartate4-semialdehyde | cytosol | 1.1.1.3 | 1423822_._7_._peg_._2546 or 1423822_._7_._peg_._2546 | -
ATP:(R)-glycerate 3-phosphotransferase | ATP + Glycerate ⇌ ADP + H+ + 3-Phosphoglycerate | cytosol | 2.7.1.31 | 1423822_._7_._peg_._1199 or 1423822_._7_._peg_._1731 | -
3-Phospho-D-glycerate:NAD+ 2-oxidoreductase | NAD + 3-Phosphoglycerate ⇌ NADH + H+ + 3-Phosphonooxypyruvate | cytosol | 1.1.1.95 | 1423822_._7_._peg_._1655 or 1423822_._7_._peg_._1858 or 1423822_._7_._peg_._2163 or 1423822_._7_._peg_._518 | -
3-Phosphoserine:2-oxoglutarate aminotransferase | 2-Oxoglutarate + phosphoserine ⇌ L-Glutamate + 3-Phosphonooxypyruvate | cytosol | 2.6.1.52 | 1423822_._7_._peg_._2164 | -
D-Glycerate:NADP+ 2-oxidoreductase | NADP + Glycerate ⇌ NADPH + H+ + Hydroxypyruvate | cytosol | 1.1.1.79, 1.1.1.81 | 1423822_._7_._peg_._464 or 1423822_._7_._peg_._464 | -
D-Glycerate:NAD+ 2-oxidoreductase | NAD + Glycerate ⇌ NADH + H+ + Hydroxypyruvate | cytosol | 1.1.1.26, 1.1.1.29, 1.1.1.81 | 1423822_._7_._peg_._464 or 1423822_._7_._peg_._464 or 1423822_._7_._peg_._464 | -
ATP:L-homoserine O-phosphotransferase | ATP + L-Homoserine ⇌ ADP + H+ + O-Phospho-L-homoserine | cytosol | 2.7.1.39 | 1423822_._7_._peg_._2547 or 1423822_._7_._peg_._60 | -
O-phospho-L-homoserine phosphate-lyase (adding water;L-threonine-forming) | H2O + O-Phospho-L-homoserine → Phosphate + L-Threonine | cytosol | 4.2.3.1, 4.2.99.2 | 1423822_._7_._peg_._1878 | -
L-threonine ammonia-lyase (2-oxobutanoate-forming) | L-Threonine → NH3 + 2-Oxobutyrate | cytosol | 4.3.1.19 | 1423822_._7_._peg_._2079 | -
L-Arginine:glycine amidinotransferase | Glycine + L-Arginine ⇌ Ornithine + Glycocyamine | cytosol | 2.1.4.1 | 1423822_._7_._peg_._2732 | -
rxn12191 | NADP + Choline ⇌ NADPH + H+ + Betaine aldehyde | cytosol | 1.1.1.-, 1.1.1.1 | 1423822_._7_._peg_._286 | -
choline dehydrogenase | NAD + Choline ⇌ NADH + H+ + Betaine aldehyde | cytosol | 1.1.1.1 | 1423822_._7_._peg_._286 | -
L-cystathionine cysteine-lyase (deaminating; 2-oxobutanoate-forming) | H2O + Cystathionine → NH3 + L-Cysteine + 2-Oxobutyrate | cytosol | 4.4.1.1 | 1423822_._7_._peg_._252 | -
L-serine hydro-lyase (adding hydrogen sulfide, L-cysteine-forming) | L-Serine + H+ + H2S ⇌ H2O + L-Cysteine | cytosol | 4.2.1.22 | 1423822_._7_._peg_._251 | -
L-serine ammonia-lyase | L-Serine → NH3 + Pyruvate | cytosol | 4.2.1.13, 4.3.1.17, 4.3.1.19 | (1423822_._7_._peg_._1337 or 1423822_._7_._peg_._2342 or 1423822_._7_._peg_._860) and (1423822_._7_._peg_._1338 or 1423822_._7_._peg_._2343) | -
5,10-Methylenetetrahydrofolate:glycine hydroxymethyltransferase | H2O + Glycine + 5-10-Methylenetetrahydrofolate ⇌ L-Serine + Tetrahydrofolate | cytosol | 2.1.2.1 | 1423822_._7_._peg_._1115 | -
L-serine hydro-lyase [adding 1-C-(indol-3-yl)glycerol 3-phosphate; L-tryptophan and glyceraldehyde-3-phosphate-forming] | L-Serine + Indoleglycerol phosphate → H2O + L-Tryptophan + Glyceraldehyde3-phosphate | cytosol | 4.2.1.20 | (1423822_._7_._peg_._2312 and 1423822_._7_._peg_._2313) or 1423822_._7_._peg_._821 | -
S-aminomethyldihydrolipoylprotein:(6S)-tetrahydrofolate aminomethyltransferase (ammonia-forming) | Tetrahydrofolate + S-Aminomethyldihydrolipoylprotein → NH3 + 5-10-Methylenetetrahydrofolate + Dihydrolipolprotein | cytosol | 2.1.2.10 | 1423822_._7_._peg_._1855 | -